KBase model GCF_000008925.1: Exchange and demand reactions
Organism: Ligilactobacillus salivarius UCC118
82 reactions.

Boundary reactions, extracellular space, leaves the system: CELB; Gly-Gln; CO2; Gly-Tyr; Gly-Phe; Riboflavin; Glycine; L-Serine; Glycerol-3-phosphate; ala-L-asp-L; Gly-Cys; BET; ala-L-glu-L; L-Lysine; D-Alanine; Gly-Leu; D-Methionine; Salicin; L-Isoleucine; Sorbitol; Dulcose; D-Mannose; Hg2+; gly-glu-L; D-Mannitol; Sucrose; met-L-ala-L; Maltose; XAN; 2-Oxoglutarate; gly-asn-L; HYXN; L-methionine R-oxide; D-Serine; Ala-His; Uracil; Ursin; Gly-Met; L-Leucine; Cys-Gly; Spermidine; ala-L-Thr-L; L-Malate; BIOT; L-Glutamine; L-Valine; Ala-Gln; Cd2+; gly-pro-L; L-alanylglycine; Ala-Leu; Glycerol; L-Methionine S-oxide; L-Glutamate; GLUM; gly-asp-L; Putrescine; Pb; N-Acetyl-D-glucosamine; TRHL; L-Methionine; L-Proline; D-Fructose.

Boundary reactions, extracellular space, both ways: Co2+; Zn2+; Mg; Mn2+; Cl-; fe3; D-Glucose; NH3; Na+; Phosphate; Ca2+; K+; O2; H+; H2O; Cu2+; Sulfate.

Boundary reactions, cytosol, leaves the system: glycogen(n-1); Biomass.